Cardiolipin Biosynthesis CL(a-13:0/i-16:0/i-15:0/18:2(9Z,11Z))[rac] (PW601118)

Organism: Bos taurus
Category: Metabolic
Propagated by homology from PW455912

Description:
Cardiolipin (CL) is an important component of the inner mitochondrial membrane where it constitutes about 20% of the total lipid composition. It is essential for the optimal function of numerous enzymes that are involved in mitochondrial energy metabolism (Wikipedia). Cardiolipin biosynthesis occurs mainly in the mitochondria, but there also exists an alternative synthesis route for CDP-diacylglycerol that takes place in the endoplasmic reticulum. This second route may supplement this pathway. All membrane-localized enzymes are coloured dark green in the image. First, dihydroxyacetone phosphate (or glycerone phosphate) from glycolysis is used by the cytosolic enzyme glycerol-3-phosphate dehydrogenase [NAD(+)] to synthesize sn-glycerol 3-phosphate. Second, the mitochondrial outer membrane enzyme glycerol-3-phosphate acyltransferase esterifies an acyl-group to the sn-1 position of sn-glycerol 3-phosphate to form 1-acyl-sn-glycerol 3-phosphate (lysophosphatidic acid or LPA). Third, the enzyme 1-acyl-sn-glycerol-3-phosphate acyltransferase converts LPA into phosphatidic acid (PA or 1,2-diacyl-sn-glycerol 3-phosphate) by esterifying an acyl-group to the sn-2 position of the glycerol backbone. PA is then transferred to the inner mitochondrial membrane to continue cardiolipin synthesis. Fourth, magnesium-dependent phosphatidate cytidylyltransferase catalyzes the conversion of PA into CDP-diacylglycerol. Fifth, CDP-diacylglycerol--glycerol-3-phosphate 3-phosphatidyltransferase synthesizes phosphatidylglycerophosphate (PGP). Sixth, phosphatidylglycerophosphatase and protein-tyrosine phosphatase dephosphorylates PGP to form phosphatidylglycerol (PG). Last, cardiolipin synthase catalyzes the synthesis of cardiolipin by transferring a phosphatidyl group from a second CDP-diacylglycerol to PG. It requires a divalent metal cation cofactor.

Reactions among these elements:
1. Dihydroxyacetone phosphate + NADH => Glycerol 3-phosphate + NAD; catalysed by Glycerol-3-phosphate dehydrogenase [NAD(+)], cytoplasmic (GPD1)
2. Anteisotridecanoyl-CoA + Glycerol 3-phosphate => Coenzyme A + LysoPA(a-13:0/0:0); catalysed by Glycerol-3-phosphate acyltransferase
3. LysoPA(a-13:0/0:0) + Isohexadecanoyl-CoA => PA(a-13:0/i-16:0) + Coenzyme A; catalysed by 1-Acyl-sn-glycerol-3-phosphate acyltransferase epsilon
4. Cytidine triphosphate + PA(a-13:0/i-16:0) => Pyrophosphate + CDP-DG(a-13:0/i-16:0); catalysed by Phosphatidate cytidylyltransferase 2
5. CDP-DG(a-13:0/i-16:0) + Glycerol 3-phosphate => PGP(a-13:0/i-16:0) + Cytidine monophosphate; catalysed by CDP-diacylglycerol--glycerol-3-phosphate 3-phosphatidyltransferase, mitochondrial

Proteins:
Glycerol-3-phosphate dehydrogenase [NAD(+)], cytoplasmic (GPD1, Q5EA88); Glycerol-3-phosphate dehydrogenase [NAD(+)], cytoplasmic (GPD1, Q2HJE6); Phosphatidate cytidylyltransferase 2 (CDS2, A0JNC1); CDP-diacylglycerol--glycerol-3-phosphate 3-phosphatidyltransferase, mitochondrial (PGS1, Q2KJ28); Glycerol-3-phosphate acyltransferase; 1-Acyl-sn-glycerol-3-phosphate acyltransferase epsilon; Phosphatidylglycerophosphatase and protein-tyrosine phosphatase 1; Cardiolipin synthase

Genes in the diagram:
GPAM, AGPAT4, PTPMT1, CRLS1

Metabolites:
Anteisotridecanoyl-CoA; CDP-DG(a-13:0/i-16:0); CDP-DG(i-15:0/18:2(9Z,11Z)); Coenzyme A; Cytidine monophosphate; Cytidine triphosphate; Dihydroxyacetone phosphate; Glycerol 3-phosphate; Hydrogen Ion; Isohexadecanoyl-CoA; LysoPA(a-13:0/0:0); NAD; NADH; PA(a-13:0/i-16:0); PG(16:0/16:0); PGP(a-13:0/i-16:0); Phosphate; Pyrophosphate; Water